One subsystem of SRR9275276.asm1 (Gibbons-Lab/2021_microbiome_course_data), a genome-scale metabolic model of an organism or community that the file does not name: 20 reactions and 18 genes.
The model file names no subsystems; reactions are grouped by the subsystem or pathway that their identifiers have in BiGG, VMH, KEGG or MetaCyc, so a group may be only a fragment of its pathway.

1. L 3 aminoisobutyrate transaminase
   L-Alanine + (S)-Methylmalonate semialdehyde ⇌ L-3-Amino-isobutanoate + Pyruvate  (cytosol)
   Genes: k141_58_66

2. 2-aceto-2-hydroxybutanoate synthase, EC 2.2.1.6
   2-Oxobutanoate + H+ + Pyruvate → (S)-2-Aceto-2-hydroxybutanoate + CO2  (cytosol)
   Genes: k141_33_112 or k141_64_188 or (k141_33_112 and k141_64_188)

3. Ketol-acid reductoisomerase (2-Acetolactate), EC 1.1.1.86
   (S)-2-Aceto-2-hydroxybutanoate + H+ + NADPH ⇌ (R)-2,3-Dihydroxy-3-methylpentanoate + NADP+  (cytosol)
   Genes: k141_33_109

4. Dihydroxy-acid dehydratase (2,3-dihydroxy-3-methylpentanoate), EC 4.2.1.9
   (R)-2,3-Dihydroxy-3-methylpentanoate → (S)-3-Methyl-2-oxopentanoate + H2O  (cytosol)
   Genes: k141_33_113

5. Isoleucine transaminase, EC 2.6.1.42
   2-Oxoglutarate + L-Isoleucine ⇌ (S)-3-Methyl-2-oxopentanoate + L-Glutamate  (cytosol)
   Genes: k141_18_6

6. Leucine transaminase, EC 2.6.1.42, 2.6.1.6, 2.6.1.67
   2-Oxoglutarate + L-Leucine ⇌ 4-Methyl-2-oxopentanoate + L-Glutamate  (cytosol)
   Genes: k141_18_6

7. Valine transaminase, EC 2.6.1.42, 2.6.1.6
   2-Oxoglutarate + L-Valine ⇌ 3-Methyl-2-oxobutanoate + L-Glutamate  (cytosol)
   Genes: k141_18_6 or k141_89_109

8. 2-isopropylmalate synthase, EC 2.3.3.13
   3-Methyl-2-oxobutanoate + Acetyl-CoA + H2O → 3-Carboxy-3-hydroxy-4-methylpentanoate + CoA + H+  (cytosol)
   Genes: k141_89_358 or k141_89_361

9. 2-isopropylmalate hydratase, EC 4.2.1.33
   2-Isopropylmaleate + H2O ⇌ 3-Carboxy-3-hydroxy-4-methylpentanoate  (cytosol)
   Genes: k141_89_359 or k141_89_360 or (k141_89_359 and k141_89_360)

10. Acetolactate synthase, EC 2.2.1.6
   H+ + 2 Pyruvate → (S)-2-Acetolactate + CO2  (cytosol)
   Genes: k141_33_112 or k141_64_188 or (k141_33_112 and k141_64_188)

11. Ketol-acid reductoisomerase (2,3-dihydroxy-3-methylbutanoate), EC 1.1.1.383, 1.1.1.86
   (R)-2,3-Dihydroxy-3-methylbutanoate + NADP+ ⇌ (S)-2-Acetolactate + H+ + NADPH  (cytosol)
   Genes: k141_33_109

12. Dihydroxy-acid dehydratase (2,3-dihydroxy-3-methylbutanoate), EC 4.2.1.9
   (R)-2,3-Dihydroxy-3-methylbutanoate → 3-Methyl-2-oxobutanoate + H2O  (cytosol)
   Genes: k141_33_113

13. IBHH
   2 methylbutyraldehyde + NADH ⇌ H+ + Isobutanol + NAD+  (cytosol)
   Genes: k141_20_49

14. 3-isopropylmalate dehydrogenase, EC 1.1.1.85
   3-Carboxy-2-hydroxy-4-methylpentanoate + NAD+ → 3-Carboxy-4-methyl-2-oxopentanoate + H+ + NADH  (cytosol)
   Genes: k141_33_106 or k141_89_356

15. 2-Oxo-4-methyl-3-carboxypentanoate decarboxylation, EC 1.1.1.85
   3-Carboxy-4-methyl-2-oxopentanoate + H+ → 4-Methyl-2-oxopentanoate + CO2  (cytosol)
   Genes: k141_33_106 or k141_89_356 (can also be spontaneous)

16. 3-isopropylmalate dehydratase, EC 4.2.1.33
   3-Carboxy-2-hydroxy-4-methylpentanoate ⇌ 2-Isopropylmaleate + H2O  (cytosol)
   Genes: k141_89_359 or k141_89_360 or (k141_89_359 and k141_89_360)

17. Isovaleryl CoA synthetase
   3-Methylbutanoic acid + ATP + CoA → AMP + Isovaleryl-CoA + Diphosphate  (cytosol)
   Genes: k141_93_31

18. MB2CFO
   FAD + 2-methylbutanoyl-CoA → Trans-2-Methylbut-2-enoyl-CoA + FADH2 + 4 H+  (cytosol)
   Genes: k141_89_332

19. L-threonine deaminase, EC 4.3.1.19
   L-Threonine → 2-Oxobutanoate + Ammonium  (cytosol)
   Genes: k141_23_13 or k141_33_112 or k141_78_141

20. Isoleucine biosynthesi step i
   2-Oxobutanoate + Hydroxy ethyl Thiamin diphosphate → (S)-2-Aceto-2-hydroxybutanoate + Thiamine diphosphate  (cytosol)
   Genes: k141_33_112

Genes: k141_58_66, k141_33_112, k141_64_188, k141_33_113, k141_20_49, k141_18_6, k141_33_106, k141_89_356, k141_89_359, k141_89_360, k141_89_358, k141_89_361, k141_93_31, k141_33_109, k141_89_332, k141_23_13, k141_78_141, k141_89_109

Subsystem: Valine, leucine, and isoleucine metabolism